SRR9275041.asm1 (Gibbons-Lab/2021_microbiome_course_data): Carbohydrate Metabolism
Organism: an organism or community that the file does not name
3 reactions and 1 gene.
The model file names no subsystems; reactions are grouped by the subsystem or pathway that their identifiers have in BiGG, VMH, KEGG or MetaCyc, so a group may be only a fragment of its pathway.

1. Alpha-D-Glucose 1-epimerase
   D-Glucose ⇌ Beta-D-Glucose  (cytosol)

2. ATP D-glucose 6-phosphotransferase
   ATP + Beta-D-Glucose → ADP + Beta D glucose 6 phosphate + H+  (cytosol)
   Genes: k141_28_43

3. Hexokinase (D-glucose:ATP)
   ATP + D-Glucose → ADP + D-Glucose 6-phosphate + H+  (cytosol)
   Genes: k141_28_43